Path2Models BMID000000140599: Synthesis and degradation of ketone bodies
Organism: Deinococcus geothermalis (strain DSM 11300)
3 reactions and 8 genes.
The model assigns no subsystems; reactions are grouped by the KEGG pathway of their KEGG reaction, so a group may be only a fragment of its pathway. Arrows are two-way because the pipeline did not curate directions.

- (R)-3-hydroxybutanoate + NAD(+) <=> H(+) + NADH(2-) + acetoacetate in the intracellular. (R)-3-Hydroxybutanoate:NAD+ oxidoreductase (EC 1.1.1.30), encoded by Dgeo_0952.
- acetoacetate + succinyl-CoA(5-) <=> acetoacetyl-CoA(4-) + succinate(2-) in the intracellular. succinyl-CoA:acetoacetate CoA-transferase (EC 2.8.3.5), encoded by Dgeo_0808 or Dgeo_0809 or Dgeo_1306.
- CoA + acetoacetyl-CoA(4-) <=> 2 acetyl-CoA(4-) in the intracellular. Acetyl-CoA:acetyl-CoA C-acetyltransferase (EC 2.3.1.16, 2.3.1.9), encoded by Dgeo_0755 or Dgeo_1305 or Dgeo_1441 or Dgeo_1883.